AGORA2 Escherichia coli DEC2A: Zeatin biosynthesis
Organism: Escherichia coli DEC2A
3 reactions and 3 genes.

- ATP + Dimethylallyl diphosphate + H+ <-> Isopentenyladenosine-5-triphosphate + Diphosphate in the cytosol. 2-Isopentenyl-diphosphate:ATP delta2-isopentenyltransferase, encoded by WP_000764731.1 or BD68_RS05830.
- O-Acetyl-L-serine + trans-Zeatin <-> Acetate + H+ + Lupinate in the cytosol. O-Acetyl-L-serine acetate-lyase (adding N6-substituted adenine), encoded by WP_001082205.1.
- ADP + Dimethylallyl diphosphate + H+ <-> Isopnetenyladenosine-5-diphosphate + Diphosphate in the cytosol. 2-Isopentenyl-diphosphate:ADP delta2-isopentenyltransferase, encoded by WP_000764731.1 or BD68_RS05830.

Genes: WP_000764731.1, BD68_RS05830, WP_001082205.1